Path2Models BMID000000141563: Propanoate metabolism
Organism: Rhodospirillum centenum (strain ATCC 51521 / SW)
22 reactions and 31 genes.
The model assigns no subsystems; reactions are grouped by the KEGG pathway of their KEGG reaction, so a group may be only a fragment of its pathway. Arrows are two-way because the pipeline did not curate directions.

- CoA + acetoacetyl-CoA(4-) <=> 2 acetyl-CoA(4-) in the intracellular. Acetyl-CoA:acetyl-CoA C-acetyltransferase (EC 2.3.1.16, 2.3.1.9), encoded by RC1_0397 or RC1_1744 or RC1_3948.
- H(+) + malonyl-CoA(5-) + ADP + phosphate <=> acetyl-CoA(4-) + ATP + bicarbonate in the intracellular. Acetyl-CoA:carbon-dioxide ligase (ADP-forming) (EC 6.4.1.2), encoded by RC1_0928 or RC1_0929 or RC1_2670 or RC1_2833.
- H(+) + (S)-methylmalonyl-CoA(5-) + ADP + phosphate <=> ATP + bicarbonate + propionyl-CoA(4-) in the intracellular. Propanoyl-CoA:carbon-dioxide ligase (ADP-forming) (EC 6.4.1.3), encoded by RC1_0412 or RC1_0418.
- H(+) + AMP + propionyl-CoA(4-) <=> CoA + propanoyl-AMP(1-) in the intracellular. Propionyladenylate:CoA propionyltransferase (EC 6.2.1.1, 6.2.1.17), encoded by RC1_1843 or RC1_2336 or RC1_3030.
- H(+) + ATP + propionate <=> diphosphate(3-) + propanoyl-AMP(1-) in the intracellular. ATP:propanoate adenylyltransferase (EC 2.8.3.1, 6.2.1.1, 6.2.1.17), encoded by RC1_1843 or RC1_2336 or RC1_3030.
- H2O + oxaloacetate + propionyl-CoA(4-) <=> H(+) + (2R,3S)-2-methylcitrate + CoA in the intracellular. propanoyl-CoA:oxaloacetate C-propanoyltransferase (thioester-hydrolysing, 1-carboxyethyl-forming) (EC 2.3.3.5, 4.1.3.31), encoded by RC1_3805.
- (2R,3S)-2-methylcitrate <=> (Z)-but-2-ene-1,2,3-tricarboxylate + H2O in the intracellular. 2-Hydroxybutane-1,2,3-tricarboxylate hydro-lyase (EC 4.2.1.79), encoded by RC1_3806.
- (2S,3R)-3-hydroxybutane-1,2,3-tricarboxylate <=> (Z)-but-2-ene-1,2,3-tricarboxylate + H2O in the intracellular. (2S,3R)-3-Hydroxybutane-1,2,3-tricarboxylate hydro-lyase (EC 4.2.1.99), no gene assigned.
- Electron-transferring flavoprotein + propionyl-CoA(4-) <=> a reduced electron-transfer flavoprotein + acryloyl-CoA(4-) in the intracellular. Propanoyl-CoA:(acceptor) 2,3-oxidoreductase (EC 1.3.8.7, 1.3.99.3), encoded by RC1_0378 or RC1_1018.
- H2O + acryloyl-CoA(4-) <=> 3-hydroxypropanoyl-CoA(4-) in the intracellular. 3-Hydroxypropionyl-CoA hydro-lyase (EC 4.2.1.116, 4.2.1.17), encoded by RC1_1348 or RC1_1463 or RC1_1743 or RC1_3054 or MetaCyc_GHCM_3030_MONOMER.
- H(+) + CoA + 3-hydroxypropanoate <=> 3-hydroxypropanoyl-CoA(4-) + H2O in the intracellular. R03158 (EC 3.1.2.4), no gene assigned.
- CoA + 3-oxopropanoate + NAD(+) <=> NADH(2-) + CO(2) + acetyl-CoA(4-) in the intracellular. 3-Oxopropanoate:NAD+ oxidoreductase (decarboxylating, CoA-acetylating) (EC 1.2.1.-, 1.2.1.18, 1.2.1.27), encoded by MetaCyc_GHCM_1433_MONOMER.
- H(+) + NADH(2-) + 2-oxobutanoate <=> 2-hydroxybutyrate + NAD(+) in the intracellular. 2-Hydroxybutyrate:NAD+ oxidoreductase (EC 1.1.1.27), encoded by RC1_3506.
- H(+) + NADH(2-) + propanal <=> propan-1-ol + NAD(+) in the intracellular. Propane-1,3-diol:NAD+ 1-oxidoreductase (EC 1.1.1.1, 1.1.1.202), no gene assigned.
- H(+) + NADH(2-) + 3-oxopropanoate <=> NAD(+) + 3-hydroxypropanoate in the intracellular. 3-hydroxypropanoate:NAD+ oxidoreductase (EC 1.1.1.59), encoded by MetaCyc_GHCM_1569_MONOMER.
- 3-oxopropanoate + L-alanine zwitterion <=> beta-alanine zwitterion + pyruvate in the intracellular. L-Alanine:3-oxopropanoate aminotransferase (EC 2.6.1.18), encoded by RC1_1469 or MetaCyc_GHCM_1450_MONOMER.
- 3-oxopropanoate + L-glutamate <=> beta-alanine zwitterion + 2-oxoglutarate in the intracellular. beta-alanine:2-oxoglutarate aminotransferase (EC 2.6.1.19, 2.6.1.55), encoded by RC1_1469.
- pyruvate + succinate(2-) <=> (2S,3R)-3-hydroxybutane-1,2,3-tricarboxylate in the intracellular. (2S,3R)-3-hydroxybutane-1,2,3-tricarboxylate pyruvate-lyase (succinate-forming) (EC 4.1.3.30), encoded by MetaCyc_GHCM_3779_MONOMER.
- ADP + phosphate + succinyl-CoA(5-) <=> CoA + succinate(2-) + ATP in the intracellular. Succinate:CoA ligase (ADP-forming) (EC 6.2.1.4, 6.2.1.5), encoded by RC1_2187 or RC1_2188.
- H(+) + CoA + succinate(2-) + GTP <=> GDP(2-) + phosphate + succinyl-CoA(5-) in the intracellular. Succinate:CoA ligase (GDP-forming) (EC 6.2.1.4), encoded by RC1_2187 or RC1_2188.
- succinyl-CoA(5-) <=> (R)-methylmalonyl-CoA(5-) in the intracellular. (R)-Methylmalonyl-CoA CoA-carbonylmutase (EC 5.4.99.2), encoded by RC1_3119.
- (R)-methylmalonyl-CoA(5-) <=> (S)-methylmalonyl-CoA(5-) in the intracellular. Methylmalonyl-CoA epimerase (EC 5.1.99.1), encoded by RC1_1223.

Genes: RC1_2187, RC1_2188, RC1_0397, RC1_1744, RC1_3948, RC1_3119, RC1_1223, RC1_0412, RC1_0418, RC1_1348, RC1_1463, RC1_1743, RC1_3054, MetaCyc_GHCM_3030_MONOMER, RC1_1469, MetaCyc_GHCM_1450_MONOMER, RC1_0928, RC1_0929, RC1_2670, RC1_2833, RC1_3806, RC1_1843, RC1_2336, RC1_3030, RC1_3805, RC1_0378, RC1_1018, RC1_3506, MetaCyc_GHCM_3779_MONOMER, MetaCyc_GHCM_1569_MONOMER, MetaCyc_GHCM_1433_MONOMER